One subsystem of NT5021 (franciscozorrilla/melanie_screen_GEMs), a genome-scale metabolic model of an organism or community that the file does not name: 15 reactions and 12 genes.
The model file names no subsystems; reactions are grouped by the subsystem or pathway that their identifiers have in BiGG, VMH, KEGG or MetaCyc, so a group may be only a fragment of its pathway.

1. Homoserine O trans acetylase, EC 2.3.1.31
   Acetyl-CoA + L-Homoserine ⇌ CoA + O Acetyl L homoserine  (cytosol)
   Genes: NZ_AP021898_1_1658 or NZ_AP021898_1_2194

2. O acetylhomoserine  thiol  lyase, EC 2.5.1.49
   Hydrogen sulfide + O Acetyl L homoserine → Acetate + H+ + L-Homocysteine  (cytosol)
   Genes: NZ_AP021898_1_2194 or NZ_AP021898_1_914

3. Adenosylhomocysteinase, EC 3.3.1.1
   S-Adenosyl-L-homocysteine + H2O ⇌ Adenosine + L-Homocysteine  (cytosol)
   Genes: NZ_AP021898_1_1137 or NZ_AP021898_1_886

4. Methionine synthase, EC 2.1.1.13
   5-Methyltetrahydrofolate + L-Homocysteine → H+ + L-Methionine + 5,6,7,8-Tetrahydrofolate  (cytosol)
   Genes: NZ_AP021898_1_2144

5. Methionine adenosyltransferase, EC 2.5.1.6
   ATP + H2O + L-Methionine → S-Adenosyl-L-methionine + Phosphate + Diphosphate  (cytosol)
   Genes: NZ_AP021898_1_1136

6. Cytosine 5 methyltransferase, EC 2.1.1.37
   S-Adenosyl-L-methionine + Cytosine ⇌ S-Adenosyl-L-homocysteine + H+ + 5-Methylcytosine  (cytosol)

7. Methionine oxidation (spontaneous)
   Hydrogen peroxide + L-Methionine → H2O + L-Methionine Sulfoxide  (cytosol)
   Genes: none (spontaneous)

8. L-methionine-S-oxide reductase, EC 1.8.4.14
   L-Methionine Sulfoxide + Reduced thioredoxin → H2O + L-Methionine + Oxidized thioredoxin  (cytosol)
   Genes: NZ_AP021898_1_1012 or NZ_AP021898_1_798

9. Methionine oxidation 2 (spontaneous)
   Hydrogen peroxide + L-Methionine → H2O + L-methionine-R-sulfoxide  (cytosol)
   Genes: none (spontaneous)

10. L-methionine-R-sulfoxide reductase, EC 1.8.4.14
   L-methionine-R-sulfoxide + Reduced thioredoxin → H2O + L-Methionine + Oxidized thioredoxin  (cytosol)
   Genes: NZ_AP021898_1_1012 or NZ_AP021898_1_1447 or NZ_AP021898_1_798

11. METS, EC 2.1.1.13
   5-Methyltetrahydrofolate + L-Homocysteine → L-Methionine + 5,6,7,8-Tetrahydrofolate  (cytosol)
   Genes: NZ_AP021898_1_2144

12. Homoserine O-succinyltransferase, EC 2.3.1.46
   L-Homoserine + Succinyl-CoA → CoA + O-Succinyl-L-homoserine  (cytosol)

13. O-succinylhomoserine lyase (L-cysteine), EC 2.5.1.48
   L-Cysteine + O-Succinyl-L-homoserine → L-Cystathionine + H+ + Succinate  (cytosol)
   Genes: NZ_AP021898_1_2194

14. Cystathionine b-lyase, EC 4.4.1.8
   L-Cystathionine + H2O → L-Homocysteine + Ammonium + Pyruvate  (cytosol)
   Genes: NZ_AP021898_1_1986 or NZ_AP021898_1_2194 or NZ_AP021898_1_2288

15. O-succinylhomoserine lyase (H2S), EC 2.5.1.48
   Hydrogen sulfide + O-Succinyl-L-homoserine → H+ + L-Homocysteine + Succinate  (cytosol)
   Genes: NZ_AP021898_1_2194

Subsystem: Methionine Metabolism